Path2Models BMID000000141443: Reactions with no subsystem (part 4 of 4)
Organism: Neisseria meningitidis serogroup C / serotype 2a (strain ATCC 700532 / FAM18)
571 reactions and 305 genes.

- thioredoxin + a protein-L-methionine-(S)-S-oxide ⇌ thioredoxin disulfide + H2O + L-methionine zwitterion in the intracellular. MNXR63596_i (EC 1.8.4.11), encoded by MetaCyc_GJDX_20_MONOMER.
- H2O + a protein with N-terminal methionine ⇌ L-methionine zwitterion + a peptide in the intracellular. MNXR61744_i (EC 3.4.11.18), encoded by MetaCyc_GJDX_1971_MONOMER.
- 5-L-glutamyl amino acid + a peptide ⇌ a (5-L-glutamyl)-L-peptide + an L-amino acid in the intracellular. MNXR61958_i (EC 2.3.2.2), encoded by MetaCyc_GJDX_986_MONOMER.
- H2O + protein polypeptide chain ⇌ an L-amino acid + a peptide in the intracellular. MNXR61741_i (EC 3.4.11.-, 3.4.11.13, 3.4.11.22, 3.4.11.23), encoded by MetaCyc_GJDX_1288_MONOMER.
- H2O + a peptide ⇌ an L-amino acid + a peptide in the intracellular. MNXR61739_i (EC 3.4.11.1, 3.4.11.14, 3.4.11.16, 3.4.11.9, 3.4.16.5, 3.4.17.1, 3.4.17.18, 3.4.17.19), encoded by MetaCyc_GJDX_1288_MONOMER or MetaCyc_GJDX_1402_MONOMER.
- L-proline + a peptide ⇌ a L-prolyl peptide + H2O in the intracellular. MNXR61747_i (EC 3.4.11.5), encoded by MetaCyc_GJDX_886_MONOMER.
- protein polypeptide chain ⇌ a peptide in the intracellular. MNXR61742_i (EC 3.4.11.15, 3.4.11.20, 3.4.11.21, 3.4.11.3, 3.4.11.6, 3.4.18.1, 3.4.21.-, 3.4.21.1, 3.4.21.10, 3.4.21.100, 3.4.21.102, 3.4.21.103, 3.4.21.106, 3.4.21.107, 3.4.21.108, 3.4.21.109, 3.4.21.112, 3.4.21.117, 3.4.21.118, 3.4.21.12, 3.4.21.19, 3.4.21.2, 3.4.21.20, 3.4.21.25, 3.4.21.26, 3.4.21.3, 3.4.21.34, 3.4.21.35, 3.4.21.36, 3.4.21.37, 3.4.21.39, 3.4.21.4, 3.4.21.48, 3.4.21.49, 3.4.21.50, 3.4.21.53, 3.4.21.57, 3.4.21.59, 3.4.21.61, 3.4.21.62, 3.4.21.63, 3.4.21.64, 3.4.21.65, 3.4.21.66, 3.4.21.67, 3.4.21.70, 3.4.21.71, 3.4.21.76, 3.4.21.78, 3.4.21.79, 3.4.21.80, 3.4.21.81, 3.4.21.82, 3.4.21.90, 3.4.21.91, 3.4.21.92, 3.4.21.93, 3.4.21.94, 3.4.21.96, 3.4.21.97, 3.4.21.99, 3.4.22.1, 3.4.22.10, 3.4.22.15, 3.4.22.16, 3.4.22.2, 3.4.22.25, 3.4.22.27, 3.4.22.3, 3.4.22.30, 3.4.22.31, 3.4.22.32, 3.4.22.33, 3.4.22.34, 3.4.22.35, 3.4.22.37, 3.4.22.38, 3.4.22.39, 3.4.22.41, 3.4.22.42, 3.4.22.43, 3.4.22.44, 3.4.22.46, 3.4.22.47, 3.4.22.48, 3.4.22.50, 3.4.22.51, 3.4.22.52, 3.4.22.6, 3.4.22.67, 3.4.22.7, 3.4.22.8, 3.4.23.1, 3.4.23.12, 3.4.23.16, 3.4.23.18, 3.4.23.19, 3.4.23.2, 3.4.23.20, 3.4.23.21, 3.4.23.22, 3.4.23.23, 3.4.23.24, 3.4.23.25, 3.4.23.26, 3.4.23.28, 3.4.23.29, 3.4.23.3, 3.4.23.30, 3.4.23.31, 3.4.23.32, 3.4.23.34, 3.4.23.40, 3.4.23.41, 3.4.23.42, 3.4.23.44, 3.4.23.47, 3.4.23.49, 3.4.23.5, 3.4.24.1, 3.4.24.11, 3.4.24.12, 3.4.24.15, 3.4.24.17, 3.4.24.18, 3.4.24.20, 3.4.24.21, 3.4.24.22, 3.4.24.23, 3.4.24.24, 3.4.24.25, 3.4.24.26, 3.4.24.27, 3.4.24.28, 3.4.24.29, 3.4.24.30, 3.4.24.31, 3.4.24.33, 3.4.24.34, 3.4.24.35, 3.4.24.36, 3.4.24.37, 3.4.24.38, 3.4.24.39, 3.4.24.40, 3.4.24.41, 3.4.24.42, 3.4.24.43, 3.4.24.44, 3.4.24.45, 3.4.24.46, 3.4.24.47, 3.4.24.48, 3.4.24.49, 3.4.24.50, 3.4.24.51, 3.4.24.52, 3.4.24.53, 3.4.24.54, 3.4.24.6, 3.4.24.60, 3.4.24.61, 3.4.24.62, 3.4.24.63, 3.4.24.65, 3.4.24.66, 3.4.24.67, 3.4.24.69, 3.4.24.72, 3.4.24.73, 3.4.24.74, 3.4.24.78, 3.4.24.81, 3.4.24.83, 3.4.24.85, 3.4.25.1, 5.3.4.1), encoded by MetaCyc_GJDX_176_MONOMER or MetaCyc_GJDX_1422_MONOMER or MetaCyc_GJDX_1497_MONOMER or MetaCyc_GJDX_2001_MONOMER or MetaCyc_GJDX_462_MONOMER or MetaCyc_GJDX_341_MONOMER or MetaCyc_GJDX_1087_MONOMER or MetaCyc_GJDX_1189_MONOMER.
- H2O + protein polypeptide chain ⇌ a peptide in the intracellular. MNXR61807_i (EC 3.4.24.-, 3.4.24.55, 3.4.24.76, 3.4.24.77), encoded by MetaCyc_GJDX_176_MONOMER or MetaCyc_GJDX_1422_MONOMER or MetaCyc_GJDX_1497_MONOMER or MetaCyc_GJDX_2001_MONOMER.
- oligopeptide ⇌ a peptide in the intracellular. MNXR61783_i (EC 3.4.21.83, 3.4.24.16, 3.4.24.70), encoded by MetaCyc_GJDX_176_MONOMER or MetaCyc_GJDX_1422_MONOMER or MetaCyc_GJDX_1497_MONOMER or MetaCyc_GJDX_2001_MONOMER or MetaCyc_GJDX_210_MONOMER.
- H2O + a peptide with a leader sequence ⇌ a leader sequence + a peptide in the intracellular. MNXR61786_i (EC 3.4.21.89), encoded by MetaCyc_GJDX_704_MONOMER.
- a peptide ⇌ a fibrin in the intracellular. MNXR61781_i (EC 3.4.21.7), encoded by MetaCyc_GJDX_637_MONOMER.
- H2O + peptidoglycan ⇌ N-acetylmuramate + a peptide in the intracellular. MNXR61806_i (EC 3.4.24.32, 3.5.1.28), encoded by MetaCyc_GJDX_1159_MONOMER or MetaCyc_GJDX_1600_MONOMER.
- H2O + a O-sialoglycoprotein ⇌ a peptide in the intracellular. MNXR61809_i (EC 3.4.24.57), encoded by MetaCyc_GJDX_416_MONOMER.
- thioredoxin ⇌ thioredoxin disulfide + 2 e(-) in the intracellular. MNXR64198_i, no gene assigned.
- (2S)-2-isopropylmalate(2-) ⇌ (2R,3S)-3-isopropylmalate(2-) in the intracellular. 3-isopropylmalate dehydratase (EC 4.2.1.33), encoded by NMC1176 or NMC1179 or MetaCyc_GJDX_1129_MONOMER or MetaCyc_GJDX_1131_MONOMER. KEGG R10170.
- beta-D-glucose 1-phosphate(2-) ⇌ alpha-D-glucose 1-phosphate(2-) in the intracellular. MNXR37313_i, no gene assigned.
- H2O + alpha-D-glucose 1-phosphate(2-) ⇌ D-glucopyranose + phosphate in the intracellular. D-Glucose-1-phosphate phosphohydrolase (EC 3.1.3.10), no gene assigned. KEGG R00304.
- linear maltodextrin + phosphate ⇌ linear maltodextrin + alpha-D-glucose 1-phosphate(2-) in the intracellular. 1,4-alpha-D-Glucan:orthophosphate alpha-D-glucosyltransferase (EC 2.4.1.1), encoded by MetaCyc_GJDX_675_MONOMER. KEGG R01821, R06050.
- phosphate + alpha-D-glucose ⇌ alpha-D-glucose 1-phosphate(2-) + alpha-D-glucose in the intracellular. MNXR63885_i (EC 2.4.1.1), encoded by MetaCyc_GJDX_675_MONOMER.
- H2O + alpha-maltotriose ⇌ beta-maltose + alpha-D-glucose in the intracellular. MNXR39720_i (EC 3.2.1.20), no gene assigned.
- beta-D-glucose + alpha-maltotetraose ⇌ alpha-maltotriose + beta-maltose in the intracellular. MNXR39730_i (EC 2.4.1.25), no gene assigned.
- beta-D-glucose + beta-D-glucose 1-phosphate(2-) ⇌ beta-maltose + phosphate in the intracellular. MNXR37183_i (EC 2.4.1.8), encoded by MetaCyc_GJDX_1676_MONOMER.
- alpha-maltotriose + alpha-D-glucose 1-phosphate(2-) ⇌ alpha-maltotetraose + phosphate in the intracellular. MNXR39737_i (EC 2.4.1.1), encoded by MetaCyc_GJDX_675_MONOMER.
- H2O + limit dextrin ⇌ alpha-maltotetraose + a debranched limit dextrin in the intracellular. MNXR63884_i (EC 3.2.1.33), no gene assigned.
- alpha-D-glucose 1-phosphate(2-) ⇌ a debranched limit dextrin + phosphate in the intracellular. MNXR37839_i (EC 2.4.1.1), encoded by MetaCyc_GJDX_675_MONOMER.
- beta-D-glucose + a debranched limit dextrin ⇌ a limit dextrin with short branches + H2O in the intracellular. MNXR19762_i (EC 3.2.1.33), no gene assigned.
- limit dextrin ⇌ a limit dextrin with short branches in the intracellular. MNXR63669_i (EC 2.4.1.25), no gene assigned.
- alpha-maltotetraose + alpha-D-glucose 1-phosphate(2-) ⇌ glycogen + phosphate in the intracellular. MNXR37145_i (EC 2.4.1.1), encoded by MetaCyc_GJDX_675_MONOMER.
- limit dextrin + alpha-D-glucose 1-phosphate(2-) ⇌ glycogen + phosphate in the intracellular. MNXR61973_i (EC 2.4.1.1), encoded by MetaCyc_GJDX_675_MONOMER.
- a linear malto-oligosaccharide + phosphate ⇌ a linear malto-oligosaccharide + alpha-D-glucose 1-phosphate(2-) in the intracellular. MNXR37560_i (EC 2.4.1.1), encoded by MetaCyc_GJDX_675_MONOMER.
- a long-linear glucan + phosphate ⇌ a long-linear glucan + alpha-D-glucose 1-phosphate(2-) in the intracellular. MNXR37629_i (EC 2.4.1.1), encoded by MetaCyc_GJDX_675_MONOMER.
- H2O + benzyl-6-hydroxy-2-cyclohexene-on-oyl ⇌ H(+) + benzyl alcohol + 6-hydroxy-2-cyclohexen-one-carboxylate in the intracellular. MNXR22022_i (EC 3.1.1.1), encoded by MetaCyc_GJDX_1183_MONOMER.
- H2O + salicyl-6-hydroxy-2-cyclohexene-on-oyl ⇌ H(+) + salicyl alcohol + 6-hydroxy-2-cyclohexen-one-carboxylate in the intracellular. MNXR22021_i (EC 3.1.1.1), encoded by MetaCyc_GJDX_1183_MONOMER.
- glycolaldehyde + 2-amino-6-(hydroxymethyl)-7,8-dihydropteridin-4-ol ⇌ 7,8-dihydromonapterin in the intracellular. MNXR62226_i (EC 4.1.2.25), encoded by MetaCyc_GJDX_992_MONOMER.
- H(+) + dTDP + alpha-D-FucNAc4-(1->4)-beta-D-ManNAcA-(1->4)-D-GlcNAc-undecaprenyl diphosphate ⇌ beta-D-ManNAcA-(1->4)-alpha-D-GlcNAc-1-diphospho-ditrans,octacis-undecaprenol + dTDP-4-acetamido-4,6-dideoxy-D-galactose in the intracellular. MNXR61951_i (EC 2.4.1.-), no gene assigned.
- (6R)-5,10-methenyltetrahydrofolate + ADP + phosphate ⇌ (6S)-5-formyltetrahydrofolate(2-) + ATP in the intracellular. MNXR2316_i (EC 6.3.3.2), encoded by MetaCyc_GJDX_1976_MONOMER.
- H(+) + serine zwitterion + phosphate ⇌ H(+) + O-phosphonatooxyserine(2-) + H2O in the intracellular. MNXR56429_i (EC 3.1.3.3), encoded by MetaCyc_GJDX_937_MONOMER.
- a tRNA pseudouridine38-40 ⇌ a tRNA uridine38-40 in the intracellular. MNXR48354_i (EC 5.4.99.12), encoded by MetaCyc_GJDX_1914_MONOMER.
- an AP(apurinic or apyrimidinic) site created by glycosylic bond cleavage ⇌ a damaged DNA (purine or pyrimidine) in the intracellular. MNXR24139_i (EC 3.2.2.23), encoded by MetaCyc_GJDX_1173_MONOMER.
- acetoacetate + butanoyl-CoA ⇌ butyrate + acetoacetyl-CoA in the intracellular. MNXR61623_i (EC 2.8.3.9), no gene assigned.
- fragments of immunoglobulin A ⇌ an immunoglobulin A + H2O in the intracellular. MNXR61782_i (EC 3.4.21.72), encoded by MetaCyc_GJDX_1854_MONOMER.
- a (R)-3-hydroxycerotoyl-[acp] ⇌ a trans-hexacos-2-enoyl-[acp] + H2O in the intracellular. MNXR20822_i (EC 2.3.1.-), no gene assigned.
- H(+) + heptosyl-Kdo2-lipid IVA + ADP ⇌ (KDO)2-lipid IVA + ADP-L-glycero-beta-D-manno-heptose in the intracellular. MNXR24189_i, encoded by MetaCyc_GJDX_2027_MONOMER.
- 2 H(+) + ADP-L-glycero-beta-D-manno-heptose + Kdo2-lipid A(6-) ⇌ ADP + heptosyl-Kdo2-lipid A in the intracellular. MNXR37953_i (EC 2.4.-.-), encoded by MetaCyc_GJDX_2027_MONOMER.
- H(+) + ADP + (heptosyl)2-Kdo2-lipid A ⇌ ADP-L-glycero-beta-D-manno-heptose + heptosyl-Kdo2-lipid A in the intracellular. MNXR37951_i (EC 2.-.-.-), encoded by MetaCyc_GJDX_1372_MONOMER.
- H(+) + ADP + lipid A-core ⇌ ADP-L-glycero-beta-D-manno-heptose + galactosyl-(glucosyl)3-(heptosyl)3-Kdo2-lipid A-bisphosphate in the intracellular. MNXR37961_i (EC 2.4.-.-), no gene assigned.
- H(+) + UDP + galactosyl-(glucosyl)3-(heptosyl)3-Kdo2-lipid A-bisphosphate ⇌ UDP-D-glucose(2-) + galactosyl-(glucosyl)2-(heptosyl)3-Kdo2-lipid A-bisphosphate in the intracellular. MNXR63881_i (EC 2.4.1.58), no gene assigned.
- H(+) + UDP + galactosyl-(glucosyl)2-(heptosyl)3-Kdo2-lipid A-bisphosphate ⇌ UDP-D-glucose(2-) + galactosyl-glucosyl-(heptosyl)3-Kdo2-lipid A-bisphosphate in the intracellular. MNXR63880_i (EC 2.4.1.73), no gene assigned.
- H(+) + UDP + galactosyl-glucosyl-(heptosyl)3-Kdo2-lipid A-bisphosphate ⇌ UDP-alpha-D-galactose + glucosyl-(heptosyl)3-Kdo2-lipid A-bisphosphate in the intracellular. MNXR63879_i (EC 2.4.1.44), no gene assigned.
- H(+) + ADP + glucosyl-(heptosyl)3-Kdo2-lipid A-bisphosphate ⇌ ATP + glucosyl-(heptosyl)3-Kdo2-lipid A-phosphate in the intracellular. MNXR37957_i (EC 2.7.1.-), no gene assigned.
- H(+) + ADP + glucosyl-(heptosyl)3-Kdo2-lipid A-phosphate ⇌ ADP-L-glycero-beta-D-manno-heptose + glucosyl-(heptosyl)2-Kdo2-lipid A-phosphate in the intracellular. MNXR37956_i (EC 2.4.-.-), no gene assigned.
- H(+) + ADP + glucosyl-(heptosyl)2-Kdo2-lipid A-phosphate ⇌ ATP + glucosyl-(heptosyl)2-Kdo2-lipid A in the intracellular. MNXR37955_i (EC 2.7.1.-), no gene assigned.
- H(+) + UDP + glucosyl-(heptosyl)2-Kdo2-lipid A ⇌ UDP-D-glucose(2-) + (heptosyl)2-Kdo2-lipid A in the intracellular. MNXR63878_i (EC 2.4.1.-), no gene assigned.
- cellulose + UDP ⇌ cellulose + UDP-D-glucose(2-) in the intracellular. MNXR61899_i (EC 2.4.1.12), encoded by MetaCyc_GJDX_1534_MONOMER.
- sedoheptulose 7-phosphate(2-) ⇌ D-glycero-D-manno-heptose 7-phosphate in the intracellular. D-glycero-beta-D-manno-heptose-7-phosphate aldose-ketose-isomerase (EC 5.3.1.28), encoded by MetaCyc_GJDX_1968_MONOMER. KEGG R09768.
- H(+) + D-glycero-beta-D-manno-heptose 1,7-bisphosphate + ADP ⇌ D-glycero-D-manno-heptose 7-phosphate + ATP in the intracellular. MNXR58824_i (EC 2.7.1.167), encoded by MetaCyc_GJDX_753_MONOMER.
- cyclobutadipyrimidine ⇌ DNA-Adjacent-Pyrimidines in the intracellular. MNXR61929_i (EC 4.1.99.3), encoded by MetaCyc_GJDX_1790_MONOMER.
- a peptidoglycan dimer (meso-diaminopimelate containing) + 2 H2O ⇌ a peptidoglycan with D,D cross-links (meso-diaminopimelate containing) + 2 D-alanine zwitterion + Undecaprenyl diphosphate in the intracellular. MNXR62348_i (EC 3.4.16.4), encoded by MetaCyc_GJDX_802_MONOMER.
- H(+) + a peptidoglycan with D,D cross-link (S. aureus) + 4 D-alanine zwitterion + Undecaprenyl diphosphate ⇌ 2 a peptidoglycan dimer (S. aureus) + 3 H2O in the intracellular. MNXR62278_i (EC 3.4.16.4), encoded by MetaCyc_GJDX_802_MONOMER.
- D-alanine zwitterion + a N-acetylglucosamine--N-acetylmuramyl-(tetrapeptide) pyrophosphoryl-undecaprenol ⇌ a lipid II + H2O in the intracellular. MNXR19851_i (EC 3.4.16.4), encoded by MetaCyc_GJDX_802_MONOMER.
- H(+) + a peptidoglycan with D,D cross-link (E. faecium) + 4 D-alanine zwitterion + Undecaprenyl diphosphate ⇌ 2 a peptidoglycan dimer (E. faeciums) + 3 H2O in the intracellular. MNXR62358_i (EC 3.4.16.4), encoded by MetaCyc_GJDX_802_MONOMER.
- H2O + D-alanyl-D-alanine ⇌ 2 D-alanine zwitterion in the intracellular. D-Ala-D-Ala dipeptidase (EC 3.4.13.22, 3.4.17.14), encoded by MetaCyc_GJDX_1634_MONOMER. KEGG R07651.
- 4 H2O + 2 a peptidoglycan dimer (mycobacteria) ⇌ H(+) + a peptidoglycan with D,D cross-links (mycobacteria) + 4 D-alanine zwitterion + ω, mono-trans,octa-cis-decaprenyl diphosphate in the intracellular. MNXR21182_i, no gene assigned.
- H(+) + ω, mono-trans,octa-cis-decaprenyl diphosphate + a peptidoglycan dimer (mycobacteria) ⇌ 2 N-acetylglucosamine--N-acetylmuramyl-(pentapeptide) pyrophosphoryl-decaprenol in the intracellular. MNXR21372_i (EC 2.4.1.-), no gene assigned.
- 4 H2O + 2 a peptidoglycan dimer (mycobacteria) ⇌ H(+) + a peptidoglycan with L,D cross-links (mycobacteria) + 4 D-alanine zwitterion + ω, mono-trans,octa-cis-decaprenyl diphosphate in the intracellular. MNXR21181_i, no gene assigned.
- H(+) + a peptidoglycan dimer (meso-diaminopimelate containing) + Undecaprenyl diphosphate ⇌ 2 N-acetylmuramoyl-L-alanyl-D-glutamyl-meso-2,6-diaminopimelyl-D-alanyl-D-alanine-diphosphoundecaprenyl-N-acetylglucosamine in the intracellular. MNXR63920_i (EC 2.4.1.129), encoded by MetaCyc_GJDX_1710_MONOMER.
- undecaprenyldiphosphonato-N-acetyl-(N-acetylglucosaminyl)muramoyl-L-alanyl-gamma-D-glutamyl-L-lysyl-D-alanyl-D-alanine + peptidoglycan ⇌ peptidoglycan + Undecaprenyl diphosphate in the intracellular. MNXR61525_i (EC 2.4.1.129), no gene assigned.
- ADP + single-stranded DNA + phosphate ⇌ a supercoiled duplex DNA + ATP in the intracellular. MNXR63871_i, encoded by MetaCyc_GJDX_270_MONOMER or MetaCyc_GJDX_293_MONOMER or MetaCyc_GJDX_428_MONOMER or MetaCyc_GJDX_810_MONOMER or MetaCyc_GJDX_1307_MONOMER or MetaCyc_GJDX_1877_MONOMER.
- an insertion sequence element IS30 ⇌ an insertion sequence IS30 with integrated transposon in the intracellular. MNXR24206_i (EC 2.7.7.-), encoded by MetaCyc_GJDX_22_MONOMER or MetaCyc_GJDX_287_MONOMER or MetaCyc_GJDX_483_MONOMER or MetaCyc_GJDX_513_MONOMER or MetaCyc_GJDX_925_MONOMER or MetaCyc_GJDX_940_MONOMER or MetaCyc_GJDX_974_MONOMER or MetaCyc_GJDX_1076_MONOMER or MetaCyc_GJDX_1079_MONOMER or MetaCyc_GJDX_1258_MONOMER or MetaCyc_GJDX_1622_MONOMER or MetaCyc_GJDX_1666_MONOMER or MetaCyc_GJDX_1764_MONOMER.
- 2 H2O + acetaldehyde ⇌ hydrogen peroxide + ethanol in the intracellular. MNXR1047_i (EC 1.11.1.6), encoded by MetaCyc_GJDX_214_MONOMER.
- Leu-tRNA(Leu) + protein polypeptide chain ⇌ L-leucyl-protein + polynucleotide in the intracellular. L-Leucyl-tRNA:protein leucyltransferase (EC 2.3.2.6), encoded by MetaCyc_GJDX_198_MONOMER. KEGG R03813.
- polynucleotide ⇌ tRNA containing 5,6-dihydrouridine in the intracellular. MNXR63853_i, encoded by MetaCyc_GJDX_1720_MONOMER.
- H2O + N-substituted aminoacyl-tRNA ⇌ an N-substituted amino acid + polynucleotide in the intracellular. MNXR61873_i (EC 3.1.1.29), encoded by MetaCyc_GJDX_731_MONOMER.
- H2O + 1,6-anhydro-N-acetyl-beta-muramate + ATP ⇌ H(+) + N-acetyl-beta-muramate 6-phosphate + ADP in the intracellular. ATP:1,6-anhydro-N-acetylmuramate 6-phosphotransferase (EC 2.7.1.170), encoded by MetaCyc_GJDX_1687_MONOMER. KEGG R09640.
- H2O + Asn-tRNA(Asn) ⇌ 2 H(+) + L-asparagine zwitterion + tRNA(Asn) in the intracellular. MNXR62606_i (EC 3.1.1.29), encoded by MetaCyc_GJDX_731_MONOMER.
- H(+) + guanosine 3',5'-bis(diphosphate) + AMP ⇌ ATP + GDP(2-) in the intracellular. MNXR55552_i (EC 2.7.6.5), encoded by MetaCyc_GJDX_1565_MONOMER.
- H2O + dGDP + an oxidized NrdH glutaredoxin-like protein ⇌ GDP(2-) + a reduced NrdH glutaredoxin-like protein in the intracellular. MNXR63988_i (EC 1.17.4.-), no gene assigned.
- CDP + an oxidized NrdH glutaredoxin-like protein ⇌ H2O + dCDP + a reduced NrdH glutaredoxin-like protein in the intracellular. MNXR62119_i (EC 1.17.4.-), no gene assigned.
- UDP + a reduced NrdH glutaredoxin-like protein ⇌ H2O + dUDP + an oxidized NrdH glutaredoxin-like protein in the intracellular. MNXR63986_i (EC 1.17.4.-), no gene assigned.
- H2O + dADP + an oxidized NrdH glutaredoxin-like protein ⇌ ADP + a reduced NrdH glutaredoxin-like protein in the intracellular. MNXR63987_i (EC 1.17.4.-), no gene assigned.
- H2O + phosphatidylglycerophosphate (1-octadecenoyl(9Z), 2-palmitoyl) ⇌ phosphate + 1-18:1-2-16:0-phosphatidylglycerol in the intracellular. MNXR62919_i (EC 3.1.3.27), encoded by MetaCyc_GJDX_1680_MONOMER.
- single-stranded DNA ⇌ a short RNA Segment in the intracellular. MNXR63873_i (EC 2.7.7.-), encoded by MetaCyc_GJDX_1381_MONOMER.
- beta-D-galactose ⇌ alpha-D-galactose in the intracellular. MNXR8754_i (EC 5.1.3.3, 5.1.3.-), encoded by MetaCyc_GJDX_1677_MONOMER.
- H(+) + alpha-D-galactose 1-phosphate(2-) + ADP ⇌ ATP + alpha-D-galactose in the intracellular. MNXR20373_i (EC 2.7.1.6), no gene assigned.
- a DNA segment ⇌ a DNA segment in reverse orientation in the intracellular. MNXR24194_i (EC 5.99.1.-), encoded by MetaCyc_GJDX_350_MONOMER or MetaCyc_GJDX_692_MONOMER or MetaCyc_GJDX_1305_MONOMER.
- DNA with G-A mismatch ⇌ DNA with removed adenine mismatch leaving an AP site in the intracellular. MNXR24146_i, encoded by MetaCyc_GJDX_1268_MONOMER.
- a peptidoglycan polymer ⇌ a peptidoglycan polymer with GlcNAc end + a peptidoglycan polymer with 1,6-anhydromuropeptide end in the intracellular. MNXR24217_i (EC 3.2.1.-), encoded by MetaCyc_GJDX_1159_MONOMER.
- AMP + RNase II substrate with no poly-A tail ⇌ RNase II poly-A substrate mRNA in the intracellular. MNXR24324_i (EC 3.1.13.1), encoded by MetaCyc_GJDX_1061_MONOMER.
- GlcNAc-1,6-anhMurNAc-L-Ala-γ-D-Glu-DAP-D-Ala + H2O ⇌ N-acetyl-β-D-glucosamine(anhydrous)-N-acetylmuramate + L-alanyl-gamma-D-glutamyl-meso-diaminopimelate-D-alanine in the intracellular. MNXR24228_i (EC 3.5.1.28), encoded by MetaCyc_GJDX_602_MONOMER or MetaCyc_GJDX_1159_MONOMER or MetaCyc_GJDX_1600_MONOMER.
- N-acetyl-beta-D-glucosamine + 1,6-anhydro-N-acetyl-beta-muramate ⇌ N-acetyl-β-D-glucosamine(anhydrous)-N-acetylmuramate + H2O in the intracellular. MNXR63890_i (EC 3.2.1.52), encoded by MetaCyc_GJDX_460_MONOMER.
- H(+) + UDP-N-acetylmuramoyl-L-alanyl-D-gamma-glutamyl-meso-2,6-diaminoheptanedioate(4-) + ADP + phosphate ⇌ ATP + UDP-N-acetyl-alpha-D-muramate + L-Ala-D-Glu-meso-A2pm in the intracellular. MNXR56026_i (EC 6.3.2.-), encoded by MetaCyc_GJDX_1044_MONOMER.
- sn-glycerol 1-phosphate(2-) + a diacylglycerol prolipoprotein ⇌ a prolipoprotein + sn-glycerol 3-phosphate(2-) in the intracellular. MNXR63856_i, encoded by MetaCyc_GJDX_1001_MONOMER.
- a prolipoprotein + H2O ⇌ a cleaved lipoprotein signal peptide + lipoprotein in the intracellular. MNXR61799_i (EC 3.4.23.36), encoded by MetaCyc_GJDX_383_MONOMER.
- hexadecanedioyl-CoA: C37H60N7O19P3S + sn-glycerol 3-phosphate(2-) ⇌ CoA + 1-C16:0-DCA-2-LPA: C19H35O9P in the intracellular. RXN-13805, encoded by MetaCyc_GJDX_309_MONOMER.
- double-stranded DNA ⇌ a 5'-phosphooligonucleotide in the intracellular. MNXR63859_i (EC 3.1.11.5), encoded by MetaCyc_GJDX_1089_MONOMER or MetaCyc_GJDX_722_MONOMER or MetaCyc_GJDX_1551_MONOMER.
- 3-methyladenine + a DNA containing a purinic site ⇌ a DNA with alkylated adenine + H2O in the intracellular. MNXR24216_i (EC 3.2.2.20), encoded by MetaCyc_GJDX_1506_MONOMER.
- H2O + peptidoglycan D-alanyl-DAP crosslink ⇌ peptidoglycan tetrapeptide, glycan chain 1 + peptidoglycan tetrapeptide, glycan chain 2 in the intracellular. MNXR49853_i (EC 3.4.-.-), encoded by MetaCyc_GJDX_690_MONOMER.
- H(+) + 3-isopropenyl-6-oxoheptanoate ⇌ 7-hydroxy-4-isopropenyl-7-methyloxepan-2-one in the intracellular. MNXR24096_i (EC 1.14.13.105), no gene assigned.
- ATP + protein polypeptide chain ⇌ a phosphoprotein + ADP in the intracellular. ATP:protein phosphotransferase (EC 2.7.1.13, 2.7.11.1, 2.7.11.10, 2.7.11.11, 2.7.11.12, 2.7.11.13, 2.7.11.17, 2.7.11.21, 2.7.11.22, 2.7.11.24, 2.7.11.25, 2.7.11.30, 2.7.11.8, 2.7.11.9, 2.7.12.1, 2.7.12.2), encoded by MetaCyc_GJDX_675_MONOMER. KEGG R00162.
- (S)-4,5-dihydroxypentane-2,3-dione ⇌ (2S,4S)-2-methyl-2,4-dihydroxydihydrofuran-3-one in the intracellular. MNXR20792_i, no gene assigned.
- H2O + (2S,4S)-2-methyl-2,4-dihydroxydihydrofuran-3-one ⇌ (2S,4S)-2-methyl-2,3,3,4-tetrahydroxytetrahydrofuran in the intracellular. MNXR20794_i, no gene assigned.
- 2-acylglycerol ⇌ a monoacylglycerol in the intracellular. MNXR63184_i, no gene assigned.
- a tRNA pseudouridine32 ⇌ a tRNA uridine32 in the intracellular. MNXR9193_i (EC 5.4.99.28), encoded by MetaCyc_GJDX_640_MONOMER.
- a 23S rRNA pseudouridine2457 ⇌ a 23S rRNA uridine2457 in the intracellular. MNXR9197_i (EC 5.4.99.20), encoded by MetaCyc_GJDX_640_MONOMER.
- a pseudouridine2605 in 23S rRNA ⇌ a 23S rRNA uridine2605 in the intracellular. MNXR9199_i (EC 5.4.99.22), encoded by MetaCyc_GJDX_640_MONOMER.
- (S)-4,5-dihydroxypentane-2,3-dione ⇌ (2R,4S)-2-methyl-2,4-dihydroxydihydrofuran-3-one in the intracellular. MNXR62124_i, no gene assigned.
- H2O + (2R,4S)-2-methyl-2,4-dihydroxydihydrofuran-3-one ⇌ (2R,4S)-2-methyltetrahydrofuran-2,3,3,4-tetrol in the intracellular. MNXR62125_i, no gene assigned.
- a 23S rRNA pseudouridine955/2504/2580 ⇌ a 23S rRNA uridine955/2504/2580 in the intracellular. MNXR21745_i (EC 5.4.99.24), encoded by MetaCyc_GJDX_640_MONOMER.
- 2-Hydroxy-2,4-pentadienoate ⇌ (3Z)-2-oxopent-3-enoate in the intracellular. MNXR63002_i, no gene assigned.
- a 23S rRNA pseudouridine2604 ⇌ a uridine2604 in 23S rRNA in the intracellular. MNXR9198_i (EC 5.4.99.21), encoded by MetaCyc_GJDX_640_MONOMER.
- a DNA containing a apyrimidinic site ⇌ a damaged DNA pyrimidine in the intracellular. MNXR24138_i (EC 4.2.99.18), encoded by MetaCyc_GJDX_463_MONOMER.
- a 23S rRNA pseudouridine1911/1915/1917 ⇌ a 23S rRNA uridine1911/1915/1917 in the intracellular. MNXR21744_i (EC 5.4.99.23), encoded by MetaCyc_GJDX_640_MONOMER.
- a 3'-terminal unsaturated sugar + a 5'-phosphopolynucleotide ⇌ a DNA containing abasic site in the intracellular. MNXR20028_i (EC 4.2.99.18), encoded by MetaCyc_GJDX_463_MONOMER.
- H2O + an N-acetyl-D-galactosalaminyl-[glycoprotein] ⇌ Polysaccharide + N-acetyl-beta-D-galactosamine in the intracellular. MNXR62415_i (EC 3.2.1.52), encoded by MetaCyc_GJDX_460_MONOMER.
- H2O + beta-D-GlcpNAc-(1->4)-beta-D-GlcpNAc-(1->4)-beta-D-GlcpNAc ⇌ N-acetyl-D-glucosamine + N,N'-diacetylchitobiose in the intracellular. MNXR62645_i (EC 3.2.1.52), encoded by MetaCyc_GJDX_460_MONOMER.
- phosphate + propanoyl-CoA ⇌ CoA + propanoyl phosphate in the intracellular. MNXR62082_i (EC 2.3.1.-), encoded by MetaCyc_GJDX_560_MONOMER.
- an N-acetyl-β-D-hexosaminide + H2O ⇌ an N-acetyl-β-D-hexosamine + A in the intracellular. MNXR61712_i (EC 3.2.1.52), encoded by MetaCyc_GJDX_460_MONOMER.
- H(+) + alpha-D-hexose 1-phosphate(2-) + ribonucleoside diphosphate ⇌ a nucleotide diphosphate-aldose + phosphate in the intracellular. MNXR57105_i (EC 2.7.7.37), encoded by MetaCyc_GJDX_375_MONOMER.
- H(+) + UDP + beta-L-arabinose 1-phosphate(2-) ⇌ UDP-L-arabinose(2-) + phosphate in the intracellular. MNXR63330_i (EC 2.7.7.37), encoded by MetaCyc_GJDX_375_MONOMER.
- H2O + a protein-L-tyrosine phosphate ⇌ a [protein]-L-tyrosine + phosphate in the intracellular. MNXR20666_i (EC 3.1.3.48), encoded by MetaCyc_GJDX_1148_MONOMER.
- peptidylproline (ω = 180) ⇌ peptidylproline (ω = 0) in the intracellular. MNXR49336_i (EC 5.2.1.8), encoded by MetaCyc_GJDX_277_MONOMER or MetaCyc_GJDX_1367_MONOMER or MetaCyc_GJDX_1400_MONOMER or MetaCyc_GJDX_4_MONOMER or MetaCyc_GJDX_728_MONOMER or MetaCyc_GJDX_1094_MONOMER or MetaCyc_GJDX_1145_MONOMER.
- DNA combined with exogenous DNA to form a recombinational junction ⇌ resolution of recombinational junction formation of two intact strands in the intracellular. MNXR19655_i (EC 3.1.22.4), encoded by MetaCyc_GJDX_1099_MONOMER or MetaCyc_GJDX_1280_MONOMER.
- a (R)-3-hydroxylignoceroyl-[acp] ⇌ a trans-tetracos-2-enoyl-[acp] + H2O in the intracellular. MNXR24544_i (EC 2.3.1.-), no gene assigned.
- a (R)-3-hydroxyarachidoyl-[acp] ⇌ a trans-eicos-2-enoyl-[acp] + H2O in the intracellular. MNXR24494_i (EC 2.3.1.-), no gene assigned.
- a cis-Δ3-decenoyl-[acp] ⇌ a trans-Δ2-decenoyl-[acp] in the intracellular. MNXR20037_i (EC 5.3.3.14), no gene assigned.
- ATP + double-stranded DNA ⇌ a negatively supercoiled DNA + ADP + phosphate in the intracellular. MNXR61838_i (EC 5.99.1.3), encoded by MetaCyc_GJDX_208_MONOMER or MetaCyc_GJDX_1255_MONOMER.
- a negatively supercoiled DNA ⇌ a relaxed DNA in the intracellular. MNXR20040_i (EC 5.99.1.2), encoded by MetaCyc_GJDX_1443_MONOMER or MetaCyc_GJDX_1516_MONOMER or MetaCyc_GJDX_108_MONOMER.
- glycine + L-tyrosine zwitterion + L-aspartate(1-) + L-lysinium(1+) + L-threonine zwitterion + L-isoleucine zwitterion + L-leucine zwitterion + L-valine zwitterion + L-argininium(1+) + L-asparagine zwitterion + glutamate(1-) + L-glutamine zwitterion + L-proline + L-histidine zwitterion + L-alanine zwitterion + L-serine + L-cysteine zwitterion + L-methionine zwitterion + L-phenylalanine + L-tryptophan zwitterion + AMP + GMP(3-) + CMP + UMP(2-) + dAMP + dGMP(2-) + dCMP(2-) + dTMP + glycogen + ATP → ADP + phosphate + biomass in the biomass. BIOMASS_REACTION, no gene assigned.
- H2O + beta-D-fructofuranoside ⇌ beta-D-fructofuranose + beta-D-fructofuranoside in the intracellular. MNXR63848_i (EC 3.2.1.26), encoded by MetaCyc_GJDX_287_MONOMER or MetaCyc_GJDX_1764_MONOMER.
- beta-D-fructofuranose + beta-D-glucose 6-phosphate(2-) ⇌ sucrose 6(F)-phosphate(2-) + H2O in the intracellular. MNXR19759_i (EC 3.2.1.26), encoded by MetaCyc_GJDX_287_MONOMER or MetaCyc_GJDX_1764_MONOMER.
- H2O + long chain polyphosphate ⇌ long chain polyphosphate + phosphate in the intracellular. MNXR20341_i (EC 3.6.1.11), encoded by MetaCyc_GJDX_1326_MONOMER.
- ATP + long chain polyphosphate ⇌ long chain polyphosphate + ADP in the intracellular. MNXR20651_i (EC 2.7.4.1), encoded by MetaCyc_GJDX_321_MONOMER.
- polypeptide ⇌ 2 polypeptide in the intracellular. MNXR19827_i (EC 3.4.11.-, 3.4.11.2, 3.4.21.-), encoded by MetaCyc_GJDX_462_MONOMER or MetaCyc_GJDX_1277_MONOMER.